One subsystem of SRR9206346.asm1 (Gibbons-Lab/2021_microbiome_course_data), a genome-scale metabolic model of an organism or community that the file does not name: 13 reactions and 12 genes.
The model file names no subsystems; reactions are grouped by the subsystem or pathway that their identifiers have in BiGG, VMH, KEGG or MetaCyc, so a group may be only a fragment of its pathway.

- (R)-2,3-Dihydroxy-3-methylpentanoate -> R 2 Oxo 3 methylpentanoate + H2O in the cytosol. Dihydroxy acid dehydratase  2 3 dihydroxy 3 methylpentanoate, encoded by k141_56_31.
- H2O + L-Isoleucine + NAD+ <-> R 2 Oxo 3 methylpentanoate + H+ + NADH + Ammonium in the cytosol. Isoleucine dehydrogenase (EC 1.4.1.20, 1.4.1.9), no gene assigned.
- L-Glutamine + 5-[(5-phospho-1-deoxyribulos-1-ylamino)methylideneamino]-1-(5-phosphoribosyl)imidazole-4-carboxamide -> 5-Amino-1-(5-Phospho-D-ribosyl)imidazole-4-carboxamide + D-erythro-1-(Imidazol-4-yl)glycerol 3-phosphate + L-Glutamate + H+ in the cytosol. Imidazole glycerol 3 phosphate synthase (EC 2.4.2.-, 4.1.3.-), encoded by k141_72_34 or (k141_72_32 and k141_72_34).
- D-erythro-1-(Imidazol-4-yl)glycerol 3-phosphate -> H2O + 3-(Imidazol-4-yl)-2-oxopropyl phosphate in the cytosol. Imidazoleglycerol phosphate dehydratase (EC 4.2.1.19), encoded by k141_72_31.
- L-Glutamate + 3-(Imidazol-4-yl)-2-oxopropyl phosphate <-> 2-Oxoglutarate + L-Histidinol phosphate in the cytosol. Histidinol phosphate transaminase (EC 2.6.1.9), encoded by k141_72_30.
- 2-Oxoglutarate + L Ornithine -> L-Glutamate 5-semialdehyde + L-Glutamate in the cytosol. Ornithine transaminase (EC 2.6.1.13), encoded by k141_75_202.
- 4-Imidazolone-5-propanoate + H2O -> N-Formimidoyl-L-glutamate in the cytosol. Imidazolonepropionase (EC 3.5.2.7), encoded by k141_18_16.
- Carbamoyl phosphate + L Ornithine <-> L-Citrulline + H+ + Phosphate in the cytosol. Ornithine carbamoyltransferase (EC 2.1.3.3), encoded by k141_24_36.
- H2O + 1-(5-Phosphoribosyl)-AMP -> 1-(5-Phosphoribosyl)-5-[(5-phosphoribosylamino)methylideneamino]imidazole-4-carboxamide in the cytosol. Phosphoribosyl AMP cyclohydrolase (EC 3.5.4.19), encoded by k141_72_35.
- L-Cysteine + H2O -> Hydrogen sulfide + Ammonium + Pyruvate in the cytosol. Tryptophanase  L cysteine (EC 4.4.1.1, 4.4.1.28, 4.4.1.8), encoded by k141_49_126.
- 2-keto-4-methylthiobutyrate + L-Aspartate -> L-Methionine + Oxaloacetate in the cytosol. 2 keto 4 methylthiobutyrate transamination, encoded by k141_18_40.
- Hydrogen peroxide + L-Methionine -> H2O + L Methionine S oxide in the cytosol. L methionine S oxide reductase  H2O2, encoded by k141_18_17.
- L Methionine S oxide + Reduced thioredoxin -> H2O + L-Methionine + Oxidized thioredoxin in the cytosol. L methionine S oxide reductase  trdrd (EC 1.8.4.13, 1.8.4.14), encoded by k141_18_17.

Subsystem: Amino acids and related molecules